Staphylococcus_aureus_subsp._aureus_N315_SEED_model (yw595/SEED): Valine degradation
Organism: Staphylococcus aureus subsp. aureus N315
5 reactions and 5 genes.

reaction | equation | compartment | EC | gene rule | PMID
(S)-3-Hydroxyisobutyryl-CoA hydro-lyase | H2O + Methacrylyl-CoA ⇌ (S)-3-Hydroxyisobutyryl-CoA | cytosol | 4.2.1.17 | peg.229 | -
3-Hydroxy-2-methylpropanoate:NAD+ oxidoreductase | NAD + 3-Hydroxyisobutyrate ⇌ NADH + H+ + 3-Oxo-2-methylpropanoate | cytosol | 1.1.1.31 | (peg.2223) or (peg.229) | -
2-methylpropanoyl-CoA:enzyme N6-(dihydrolipoyl)lysine | Dihydrolipoamide + Isobutyryl-CoA ⇌ CoA + S-(2-Methylpropionyl)-dihydrolipoamide | cytosol | 2.3.1.168 | peg.1391 | -
rxn07431 | Lipoamide + 2-Methyl-1-hydroxypropyl-TPP ⇌ TPP + S-(2-Methylpropionyl)-dihydrolipoamide | cytosol | 1.2.4.4 | peg.1392 and peg.1393 | -
rxn07430 | TPP + H+ + 3-Methyl-2-oxobutanoate → CO2 + 2-Methyl-1-hydroxypropyl-TPP | cytosol | 1.2.4.4 | peg.1392 and peg.1393 | -